Cardiolipin Biosynthesis CL(13:0/a-13:0/i-20:0/22:0) (SMP0196417)

Organism: Homo sapiens
Category: Metabolite Pathway / Metabolic

Summary:
Cardiolipin (CL) is an important component of the inner mitochondrial membrane where it constitutes about 20% of the total lipid composition. It is essential for the optimal function of numerous enzymes that are involved in mitochondrial energy metabolism (Wikipedia). Cardiolipin biosynthesis occurs mainly in the mitochondria, but there also exists an alternative synthesis route for CDP-diacylglycerol that takes place in the endoplasmic reticulum. This second route may supplement this pathway. All membrane-localized enzymes are coloured dark green in the image. First, dihydroxyacetone phosphate (or glycerone phosphate) from glycolysis is used by the cytosolic enzyme glycerol-3-phosphate dehydrogenase [NAD(+)] to synthesize sn-glycerol 3-phosphate. Second, the mitochondrial outer membrane enzyme glycerol-3-phosphate acyltransferase esterifies an acyl-group to the sn-1 position of sn-glycerol 3-phosphate to form 1-acyl-sn-glycerol 3-phosphate (lysophosphatidic acid or LPA). Third, the enzyme 1-acyl-sn-glycerol-3-phosphate acyltransferase converts LPA into phosphatidic acid (PA or 1,2-diacyl-sn-glycerol 3-phosphate) by esterifying an acyl-group to the sn-2 position of the glycerol backbone. PA is then transferred to the inner mitochondrial membrane to continue cardiolipin synthesis. Fourth, magnesium-dependent phosphatidate cytidylyltransferase catalyzes the conversion of PA into CDP-diacylglycerol. Fifth, CDP-diacylglycerol--glycerol-3-phosphate 3-phosphatidyltransferase synthesizes phosphatidylglycerophosphate (PGP). Sixth, phosphatidylglycerophosphatase and protein-tyrosine phosphatase dephosphorylates PGP to form phosphatidylglycerol (PG). Last, cardiolipin synthase catalyzes the synthesis of cardiolipin by transferring a phosphatidyl group from a second CDP-diacylglycerol to PG. It requires a divalent metal cation cofactor.

References:
PMID 16678169, PMID 21173190, PMID 22409430, PMID 18238778, PMID 16460752, PMID 24549054, PMID 7772607, PMID 14702039, PMID 17974005